One subsystem of Lactobacillus salivarius strain gul2 (Tjmoutinho/Lactobacillus), a genome-scale metabolic model of Ligilactobacillus salivarius: 17 reactions and 21 genes.
The model file names no subsystems; reactions are grouped by the subsystem or pathway that their identifiers have in BiGG, VMH, KEGG or MetaCyc, so a group may be only a fragment of its pathway.

reaction | equation | compartment | EC | gene rule | PMID
ATP:L-aspartate 4-phosphotransferase | ATP + L-Aspartate <-> ADP + 4-Phospho-L-aspartate | cytosol | 2.7.2.4 | 1624__SBML_DOT8SBML_DOT__peg_._549 | -
L-Aspartate-4-semialdehyde:NADP+ oxidoreductase (phosphorylating) | NADPH + H+ + 4-Phospho-L-aspartate -> NADP + Phosphate + L-Aspartate4-semialdehyde | cytosol | 1.2.1.11 | 1624__SBML_DOT8SBML_DOT__peg_._1857 or 1624__SBML_DOT8SBML_DOT__peg_._1857 | -
L-Homoserine:NAD+ oxidoreductase | NAD + L-Homoserine <-> NADH + H+ + L-Aspartate4-semialdehyde | cytosol | 1.1.1.3 | 1624__SBML_DOT8SBML_DOT__peg_._987 or 1624__SBML_DOT8SBML_DOT__peg_._987 | -
L-Homoserine:NADP+ oxidoreductase | NADP + L-Homoserine <-> NADPH + H+ + L-Aspartate4-semialdehyde | cytosol | 1.1.1.3 | 1624__SBML_DOT8SBML_DOT__peg_._987 or 1624__SBML_DOT8SBML_DOT__peg_._987 | -
ATP:(R)-glycerate 3-phosphotransferase | ATP + Glycerate <-> ADP + H+ + 3-Phosphoglycerate | cytosol | 2.7.1.31 | 1624__SBML_DOT8SBML_DOT__peg_._1167 or 1624__SBML_DOT8SBML_DOT__peg_._1132 | -
3-Phospho-D-glycerate:NAD+ 2-oxidoreductase | NAD + 3-Phosphoglycerate <-> NADH + H+ + 3-Phosphonooxypyruvate | cytosol | 1.1.1.95 | 1624__SBML_DOT8SBML_DOT__peg_._1706 or 1624__SBML_DOT8SBML_DOT__peg_._591 | -
3-Phosphoserine:2-oxoglutarate aminotransferase | 2-Oxoglutarate + phosphoserine <-> L-Glutamate + 3-Phosphonooxypyruvate | cytosol | 2.6.1.52 | 1624__SBML_DOT8SBML_DOT__peg_._1705 | -
ATP:L-homoserine O-phosphotransferase | ATP + L-Homoserine <-> ADP + H+ + O-Phospho-L-homoserine | cytosol | 2.7.1.39 | 1624__SBML_DOT8SBML_DOT__peg_._986 | -
O-phospho-L-homoserine phosphate-lyase (adding water;L-threonine-forming) | H2O + O-Phospho-L-homoserine -> Phosphate + L-Threonine | cytosol | 4.2.3.1, 4.2.99.2 | 1624__SBML_DOT8SBML_DOT__peg_._989 | -
L-Arginine:glycine amidinotransferase | Glycine + L-Arginine <-> Ornithine + Glycocyamine | cytosol | 2.1.4.1 | 1624__SBML_DOT8SBML_DOT__peg_._1494 or 1624__SBML_DOT8SBML_DOT__peg_._1547 | -
rxn12191 | NADP + Choline <-> NADPH + H+ + Betaine aldehyde | cytosol | 1.1.1.-, 1.1.1.1 | 1624__SBML_DOT8SBML_DOT__peg_._1185 or 1624__SBML_DOT8SBML_DOT__peg_._1322 or 1624__SBML_DOT8SBML_DOT__peg_._1508 | -
choline dehydrogenase | NAD + Choline <-> NADH + H+ + Betaine aldehyde | cytosol | 1.1.1.1 | 1624__SBML_DOT8SBML_DOT__peg_._1185 or 1624__SBML_DOT8SBML_DOT__peg_._1322 or 1624__SBML_DOT8SBML_DOT__peg_._1508 | -
L-cystathionine cysteine-lyase (deaminating; 2-oxobutanoate-forming) | H2O + Cystathionine -> NH3 + L-Cysteine + 2-Oxobutyrate | cytosol | 4.4.1.1 | 1624__SBML_DOT8SBML_DOT__peg_._1266 | -
L-serine hydro-lyase (adding hydrogen sulfide, L-cysteine-forming) | L-Serine + H+ + H2S <-> H2O + L-Cysteine | cytosol | 4.2.1.22 | 1624__SBML_DOT8SBML_DOT__peg_._1265 | -
L-serine ammonia-lyase | L-Serine -> NH3 + Pyruvate | cytosol | 4.2.1.13, 4.3.1.17, 4.3.1.19 | 1624__SBML_DOT8SBML_DOT__peg_._1530 and 1624__SBML_DOT8SBML_DOT__peg_._1531 | -
5,10-Methylenetetrahydrofolate:glycine hydroxymethyltransferase | H2O + Glycine + 5-10-Methylenetetrahydrofolate <-> L-Serine + Tetrahydrofolate | cytosol | 2.1.2.1 | 1624__SBML_DOT8SBML_DOT__peg_._379 | -
S-aminomethyldihydrolipoylprotein:(6S)-tetrahydrofolate aminomethyltransferase (ammonia-forming) | Tetrahydrofolate + S-Aminomethyldihydrolipoylprotein -> NH3 + 5-10-Methylenetetrahydrofolate + Dihydrolipolprotein | cytosol | 2.1.2.10 | 1624__SBML_DOT8SBML_DOT__peg_._231 | -

Subsystem: Glycine, serine and threonine metabolism